# Sulfur metabolism - Paenibacillus sp. FSL H7-0737
KEGG pathway paej00920
Organism: Paenibacillus sp. FSL H7-0737 (Prokaryotes > Bacteria > Bacilli > Paenibacillus)
Genes are placed on KEGG's reference pathway by orthology. The organism may not use every step.
Class: Metabolism > Energy metabolism

Assimilatory sulfate reduction, sulfate => H2S (module M00176, complete in this genome):
1. Sulfate <=> Adenylyl sulfate. ATP + Sulfate <=> Diphosphate + Adenylyl sulfate (R00529, EC 2.7.7.4). Catalysed by sulfate adenylyltransferase: sat (H70737_27390).
2. Adenylyl sulfate => 3'-Phosphoadenylyl sulfate. ATP + Adenylyl sulfate <=> ADP + 3'-Phosphoadenylyl sulfate (R00509, EC 2.7.1.25). Catalysed by adenylylsulfate kinase: H70737_20030.
3. 3'-Phosphoadenylyl sulfate => Sulfite. Thioredoxin + 3'-Phosphoadenylyl sulfate <=> Thioredoxin disulfide + Sulfite + Adenosine 3',5'-bisphosphate (R02021, EC 1.8.4.8). Catalysed by phosphoadenosine phosphosulfate reductase: H70737_27395.
4. Sulfite <=> Hydrogen sulfide. Hydrogen sulfide + 3 NADP+ + 3 H2O <=> Sulfite + 3 NADPH + 3 H+ (R00858, EC 1.8.1.2). Catalysed by sulfite reductase (NADPH) flavoprotein alpha-component: H70737_20515; sulfite reductase (NADPH) hemoprotein beta-component: H70737_20510.

Cysteine biosynthesis, serine => cysteine (module M00021, complete in this genome):
1. L-Serine => O-Acetyl-L-serine. L-Serine + Acetyl-CoA <=> O-Acetyl-L-serine + CoA (R00586, EC 2.3.1.30). Catalysed by serine O-acetyltransferase: H70737_27670, H70737_09535.
2. O-Acetyl-L-serine + Hydrogen sulfide => L-Cysteine. O-Acetyl-L-serine + Hydrogen sulfide <=> L-Cysteine + Acetate (R00897, EC 2.5.1.47). Catalysed by cysteine synthase: H70737_00390, H70737_11285, H70737_13780.

Further reactions:
* 3'-Phosphoadenylyl sulfate => Adenylyl sulfate. 3'-Phosphoadenylyl sulfate + H2O <=> Adenylyl sulfate + Orthophosphate (R00508, EC 3.1.3.7). Catalysed by bifunctional oligoribonuclease and PAP phosphatase NrnA: H70737_18585.
* O-Succinyl-L-homoserine + Hydrogen sulfide => Succinate + L-Homocysteine. O-Succinyl-L-homoserine + Hydrogen sulfide <=> L-Homocysteine + Succinate (R01288, EC 2.5.1.48). Catalysed by cystathionine gamma-synthase: H70737_08225.
* Thiosulfate => Sulfite. Thiosulfate + Cyanide ion <=> Sulfite + Thiocyanate (R01931, EC 2.8.1.1). Catalysed by thiosulfate/3-mercaptopyruvate sulfurtransferase: H70737_12820.
* L-Homoserine => O-Succinyl-L-homoserine. Succinyl-CoA + L-Homoserine <=> CoA + O-Succinyl-L-homoserine (R01777, EC 2.3.1.46). Catalysed by homoserine O-succinyltransferase/O-acetyltransferase: H70737_08220.
* Alkanesulfonate => Sulfite. Alkanesulfonate + Reduced FMN + Oxygen <=> Aldehyde + FMN + Sulfite + H2O (R07210, EC 1.14.14.5). Catalysed by FMN reductase: H70737_20250, H70737_02390, H70737_14895, H70737_03680.
* Methanesulfonic acid => Sulfite. Methanesulfonic acid + Reduced FMN + Oxygen <=> FMN + Sulfite + H2O + Formaldehyde (R10206, EC 1.14.14.34, 1.14.14.5). Catalysed by FMN reductase: H70737_20250, H70737_02390, H70737_14895, H70737_03680.

Other genes on the map:
* H70737_02210: sulfate transporter subunit [K23163]
* H70737_06175: sulfate ABC transporter substrate-binding protein [K23163]
* H70737_02215: sulfate transporter [K02046]
* H70737_06160: sulfate ABC transporter permease [K02046]
* cysW (H70737_02220): sulfate/thiosulfate transporter permease subunit [K02047]
* H70737_06165: sulfate ABC transporter [K02047]
* H70737_06170: ABC transporter [K02045; EC 7.3.2.3]
* H70737_26645: nitrate ABC transporter substrate-binding protein [K15553]
* H70737_26660: ABC transporter permease [K15554]
* H70737_26665: ABC transporter permease [K15554]
* H70737_26670: sulfonate ABC transporter ATP-binding protein [K15555; EC 7.6.2.14]

Modules complete in this genome:
* Cysteine biosynthesis, serine => cysteine (M00021)
* Assimilatory sulfate reduction, sulfate => H2S (M00176)
